Microbial metabolism in diverse environments - Curtobacterium sp. TXMA1
KEGG pathway curt01120
Organism: Curtobacterium sp. TXMA1 (Prokaryotes > Bacteria > Actinomycetota > Curtobacterium)
Derived from the reference map by orthology, which does not show that the pathway is active here.
Only part of this genome's gene assignments is listed here.
Class: Pathway map

Pentose phosphate pathway, non-oxidative phase, fructose-6P => ribose-5P (module M00007, complete in this genome):
(1) D-Fructose 6-phosphate + D-Glyceraldehyde 3-phosphate <=> D-Erythrose 4-phosphate + D-Xylulose 5-phosphate (R01067, EC 2.2.1.1). Catalysed by transketolase: tkt (LCG91_08380).
(2) D-Erythrose 4-phosphate + D-Fructose 6-phosphate <=> Sedoheptulose 7-phosphate + D-Glyceraldehyde 3-phosphate. Sedoheptulose 7-phosphate + D-Glyceraldehyde 3-phosphate <=> D-Erythrose 4-phosphate + D-Fructose 6-phosphate (R08575, EC 2.2.1.2). Catalysed by transaldolase: tal (LCG91_08385).
(3) Sedoheptulose 7-phosphate + D-Glyceraldehyde 3-phosphate <=> D-Ribose 5-phosphate + D-Xylulose 5-phosphate (R01641, EC 2.2.1.1). Catalysed by transketolase: tkt.
(4) D-Xylulose 5-phosphate <=> D-Ribulose 5-phosphate. D-Ribulose 5-phosphate <=> D-Xylulose 5-phosphate (R01529, EC 5.1.3.1). Catalysed by ribulose-phosphate 3-epimerase: rpe (LCG91_08600).
(5) D-Ribulose 5-phosphate <=> D-Ribose 5-phosphate. Reaction R01056.

Formaldehyde assimilation, ribulose monophosphate pathway (module M00345, complete in this genome):
(1) D-Ribulose 5-phosphate + Formaldehyde <=> D-arabino-Hex-3-ulose 6-phosphate. Reaction R05338.
(2) D-arabino-Hex-3-ulose 6-phosphate <=> D-Fructose 6-phosphate (R05339, EC 5.3.1.27). Catalysed by 6-phospho-3-hexuloisomerase: hxlB (LCG91_12660).
(3) D-Fructose 6-phosphate <=> D-Fructose 1,6-bisphosphate. Reaction R00756.
(4) D-Fructose 1,6-bisphosphate <=> D-Glyceraldehyde 3-phosphate. D-Fructose 1,6-bisphosphate <=> Glycerone phosphate + D-Glyceraldehyde 3-phosphate (R01068, EC 4.1.2.13). Catalysed by fructose-bisphosphate aldolase, class II: fbaA (LCG91_03920).

Pentose phosphate pathway (Pentose phosphate cycle) (module M00004, partly present):
(1) beta-D-Glucose 6-phosphate <=> D-Glucono-1,5-lactone 6-phosphate. Reaction R02736 or R10907.
(2) D-Glucono-1,5-lactone 6-phosphate <=> 6-Phospho-D-gluconate. D-Glucono-1,5-lactone 6-phosphate + H2O <=> 6-Phospho-D-gluconate (R02035, EC 3.1.1.31). Catalysed by 6-phosphogluconolactonase: pgl (LCG91_08400).
(3) 6-Phospho-D-gluconate <=> D-Ribulose 5-phosphate. 6-Phospho-D-gluconate + NADP+ <=> D-Ribulose 5-phosphate + CO2 + NADPH + H+ (R01528, EC 1.1.1.44). Catalysed by 6-phosphogluconate dehydrogenase: gnd (LCG91_00015), gndA (LCG91_03635). Alternatively: 6-Phospho-D-gluconate + NAD+ <=> D-Ribulose 5-phosphate + CO2 + NADH + H+ (R10221, EC 1.1.1.343). Catalysed by 6-phosphogluconate dehydrogenase: gnd, gndA.
(4) D-Ribulose 5-phosphate <=> D-Xylulose 5-phosphate. Reaction R01529 (rpe), as in step 4 of module M00007.
(5) From the product of step 3: D-Ribulose 5-phosphate <=> D-Ribose 5-phosphate. Reaction R01056.
(6) D-Ribose 5-phosphate + D-Xylulose 5-phosphate <=> Sedoheptulose 7-phosphate + D-Glyceraldehyde 3-phosphate. Reaction R01641 (tkt), as in step 3 of module M00007.
(7) Sedoheptulose 7-phosphate + D-Glyceraldehyde 3-phosphate <=> D-Erythrose 4-phosphate + D-Fructose 6-phosphate. Reaction R08575 (tal), as in step 2 of module M00007.
(8) D-Erythrose 4-phosphate + D-Xylulose 5-phosphate <=> D-Fructose 6-phosphate + D-Glyceraldehyde 3-phosphate. Reaction R01067 (tkt), as in step 1 of module M00007.
(9) D-Fructose 6-phosphate <=> alpha-D-Glucose 6-phosphate. alpha-D-Glucose 6-phosphate <=> D-Fructose 6-phosphate (R13199, EC 5.3.1.9). Catalysed by glucose-6-phosphate isomerase: pgi (LCG91_13125).
(10) alpha-D-Glucose 6-phosphate <=> beta-D-Glucose 6-phosphate (R02739, EC 5.3.1.9). Catalysed by glucose-6-phosphate isomerase: pgi.

Reductive pentose phosphate cycle (Calvin cycle) (module M00165, partly present):
(1) CO2 + D-Ribulose 1,5-bisphosphate <=> 3-Phospho-D-glycerate. Reaction R00024.
(2) 3-Phospho-D-glycerate <=> 3-Phospho-D-glyceroyl phosphate. Reaction R01512.
(3) 3-Phospho-D-glyceroyl phosphate <=> D-Glyceraldehyde 3-phosphate. D-Glyceraldehyde 3-phosphate + Orthophosphate + NAD+ <=> 3-Phospho-D-glyceroyl phosphate + NADH + H+ (R01061, EC 1.2.1.12). Catalysed by glyceraldehyde 3-phosphate dehydrogenase (phosphorylating): LCG91_03280.
(4) D-Glyceraldehyde 3-phosphate <=> Glycerone phosphate (R01015, EC 5.3.1.1). Catalysed by triosephosphate isomerase (TIM): tpiA (LCG91_08415).
(5) D-Glyceraldehyde 3-phosphate + Glycerone phosphate <=> D-Fructose 1,6-bisphosphate. Reaction R01068 (fbaA), as in step 4 of module M00345.
(6) D-Fructose 1,6-bisphosphate <=> D-Fructose 6-phosphate. D-Fructose 1,6-bisphosphate + H2O <=> D-Fructose 6-phosphate + Orthophosphate (R00762, EC 3.1.3.11). Catalysed by fructose-1,6-bisphosphatase II: glpX (LCG91_03925).
(7) D-Fructose 6-phosphate + D-Glyceraldehyde 3-phosphate <=> D-Erythrose 4-phosphate + D-Xylulose 5-phosphate. Reaction R01067 (tkt), as in step 1 of module M00007.
(8) D-Erythrose 4-phosphate + Glycerone phosphate <=> Sedoheptulose 1,7-bisphosphate. Sedoheptulose 1,7-bisphosphate <=> Glycerone phosphate + D-Erythrose 4-phosphate (R01829, EC 4.1.2.13). Catalysed by fructose-bisphosphate aldolase, class II: fbaA.
(9) From the product of step 7: D-Erythrose 4-phosphate + D-Fructose 6-phosphate <=> Sedoheptulose 7-phosphate + D-Glyceraldehyde 3-phosphate. Reaction R08575 (tal), as in step 2 of module M00007.
(10) From the product of step 8: Sedoheptulose 1,7-bisphosphate <=> Sedoheptulose 7-phosphate. Reaction R01845.
(11) Sedoheptulose 7-phosphate + D-Glyceraldehyde 3-phosphate <=> D-Ribose 5-phosphate + D-Xylulose 5-phosphate. Reaction R01641 (tkt), as in step 3 of module M00007.
(12) D-Ribose 5-phosphate <=> D-Ribulose 5-phosphate. Reaction R01056.
(13) From the product of step 11: D-Xylulose 5-phosphate <=> D-Ribulose 5-phosphate. Reaction R01529 (rpe), as in step 4 of module M00007.
(14) D-Ribulose 5-phosphate <=> D-Ribulose 1,5-bisphosphate. Reaction R01523.

Further reactions:
* Succinate <=> Fumarate. Quinone + Succinate <=> Hydroquinone + Fumarate (R02164, EC 1.3.5.1). Catalysed by succinate dehydrogenase flavoprotein subunit: sdhA (LCG91_10535); succinate dehydrogenase cytochrome b subunit: sdhC (LCG91_10525); succinate dehydrogenase membrane anchor subunit: sdhD (LCG91_10530).
* Fumarate <=> (S)-Malate. (S)-Malate <=> Fumarate + H2O (R01082, EC 4.2.1.2). Catalysed by fumarate hydratase, class II: LCG91_03880.
* Catechol <=> 2-Hydroxymuconate semialdehyde. Catechol + Oxygen <=> 2-Hydroxymuconate semialdehyde (R00816, EC 1.13.11.2). Catalysed by catechol 2,3-dioxygenase: LCG91_02835.
* 4-Methylcatechol <=> 2-Hydroxy-5-methyl-cis,cis-muconic semialdehyde. 4-Methylcatechol + Oxygen <=> 2-Hydroxy-5-methyl-cis,cis-muconic semialdehyde (R05295, EC 1.13.11.2). Catalysed by catechol 2,3-dioxygenase: LCG91_02835.
* Succinate <=> Succinyl-CoA. ATP + Succinate + CoA <=> ADP + Orthophosphate + Succinyl-CoA (R00405, EC 6.2.1.5). Catalysed by succinyl-CoA synthetase alpha subunit: sucD (LCG91_14660); succinyl-CoA synthetase beta subunit: sucC (LCG91_14665).
* 5-Oxopentanoate <=> Glutarate. 5-Oxopentanoate + NAD+ + H2O <=> Glutarate + NADH + H+ (R02401, EC 1.2.1.20). Catalysed by succinate-semialdehyde dehydrogenase / glutarate-semialdehyde dehydrogenase: LCG91_10635.
* 2-Phospho-D-glycerate <=> Phosphoenolpyruvate. 2-Phospho-D-glycerate <=> Phosphoenolpyruvate + H2O (R00658, EC 4.2.1.11). Catalysed by enolase 1/2/3: eno (LCG91_03775).
* (3S)-3-Hydroxyadipyl-CoA <=> 3-Oxoadipyl-CoA. (3S)-3-Hydroxyadipyl-CoA + NAD+ <=> 3-Oxoadipyl-CoA + NADH + H+ (R06941, EC 1.1.1.157). Catalysed by 3-hydroxybutyryl-CoA dehydrogenase: LCG91_09240.
* Acetyl phosphate <=> Acetyl-CoA. Acetyl-CoA + Orthophosphate <=> CoA + Acetyl phosphate (R00230, EC 2.3.1.8). Catalysed by phosphate acetyltransferase: pta (LCG91_10820).
* Acetate <=> Acetyl-CoA. ATP + Acetate + CoA <=> AMP + Diphosphate + Acetyl-CoA (R00235, EC 6.2.1.1). Catalysed by acetyl-CoA synthetase: LCG91_06875, acs (LCG91_10710).
* 4-Phospho-L-aspartate <=> L-Aspartate 4-semialdehyde. L-Aspartate 4-semialdehyde + Orthophosphate + NADP+ <=> 4-Phospho-L-aspartate + NADPH + H+ (R02291, EC 1.2.1.11). Catalysed by aspartate-semialdehyde dehydrogenase: LCG91_10785.
* D-Galacturonate <=> D-Tagaturonate (R01983, EC 5.3.1.12). Catalysed by glucuronate isomerase: uxaC (LCG91_03670).
* 2-Dehydro-3-deoxy-D-gluconate <=> 2-Dehydro-3-deoxy-6-phospho-D-gluconate. ATP + 2-Dehydro-3-deoxy-D-gluconate <=> ADP + 2-Dehydro-3-deoxy-6-phospho-D-gluconate (R01541, EC 2.7.1.45). Catalysed by 2-dehydro-3-deoxygluconokinase: LCG91_11460.
* Pyruvate <=> Phosphoenolpyruvate. ATP + Pyruvate <=> ADP + Phosphoenolpyruvate (R00200, EC 2.7.1.40). Catalysed by pyruvate kinase: pyk (LCG91_08530).
* Pyruvate <=> Acetyl-CoA. Pyruvate + CoA + NAD+ <=> Acetyl-CoA + CO2 + NADH + H+ (R00209, EC 1.2.1.104). Catalysed by dihydrolipoyl dehydrogenase: lpdA (LCG91_07175); pyruvate dehydrogenase E2 component (dihydrolipoyllysine-residue acetyltransferase): sucB (LCG91_07170).
* Succinate semialdehyde <=> Succinate. Succinate semialdehyde + NAD+ + H2O <=> Succinate + NADH + H+ (R00713, EC 1.2.1.16). Catalysed by succinate-semialdehyde dehydrogenase / glutarate-semialdehyde dehydrogenase: LCG91_10635.
* Succinate semialdehyde <=> Succinate. Succinate semialdehyde + NADP+ + H2O <=> Succinate + NADPH + H+ (R00714, EC 1.2.1.16, 1.2.1.79). Catalysed by succinate-semialdehyde dehydrogenase / glutarate-semialdehyde dehydrogenase: LCG91_10635.
* (S)-3-Hydroxybutanoyl-CoA <=> Acetoacetyl-CoA. (S)-3-Hydroxybutanoyl-CoA + NADP+ <=> Acetoacetyl-CoA + NADPH + H+ (R01976, EC 1.1.1.157). Catalysed by 3-hydroxybutyryl-CoA dehydrogenase: LCG91_09240.
* 2-Oxoglutarate <=> Succinyl-CoA. 2-Oxoglutarate + CoA + NAD+ <=> Succinyl-CoA + CO2 + NADH + H+ (R08549, EC 1.2.1.105). Catalysed by dihydrolipoyl dehydrogenase: lpdA; multifunctional 2-oxoglutarate metabolism enzyme: LCG91_09435.
* L-Glutamate <=> L-Glutamyl-tRNA(Glu). tRNA(Glu) + L-Glutamate + ATP <=> L-Glutamyl-tRNA(Glu) + Diphosphate + AMP (R05578, EC 6.1.1.17). Catalysed by glutamyl-tRNA synthetase: gltX (LCG91_09945).
* L-Glutamyl-tRNA(Glu) <=> (S)-4-Amino-5-oxopentanoate. L-Glutamyl-tRNA(Glu) + NADPH + H+ <=> (S)-4-Amino-5-oxopentanoate + tRNA(Glu) + NADP+ (R04109, EC 1.2.1.70). Catalysed by glutamyl-tRNA reductase: LCG91_00420.
* (S)-4-Amino-5-oxopentanoate <=> 5-Aminolevulinate. 5-Aminolevulinate <=> (S)-4-Amino-5-oxopentanoate (R02272, EC 5.4.3.8). Catalysed by glutamate-1-semialdehyde 2,1-aminomutase: hemL (LCG91_00475).
* 5-Aminolevulinate <=> Porphobilinogen. 2 5-Aminolevulinate <=> Porphobilinogen + 2 H2O (R00036, EC 4.2.1.24). Catalysed by porphobilinogen synthase: hemB (LCG91_00470).
* Porphobilinogen <=> Hydroxymethylbilane. 4 Porphobilinogen + H2O <=> Hydroxymethylbilane + 4 Ammonia (R00084, EC 2.5.1.61). Catalysed by hydroxymethylbilane synthase: hemC (LCG91_00460).
* 3-Phospho-D-glycerate <=> 3-Phosphonooxypyruvate. 3-Phospho-D-glycerate + NAD+ <=> 3-Phosphonooxypyruvate + NADH + H+ (R01513, EC 1.1.1.95). Catalysed by D-3-phosphoglycerate dehydrogenase / 2-oxoglutarate reductase: serA (LCG91_09980).
* Hydrogen sulfide + O-Acetyl-L-serine <=> Acetate + L-Cysteine. O-Acetyl-L-serine + Hydrogen sulfide <=> L-Cysteine + Acetate (R00897, EC 2.5.1.47). Catalysed by cysteine synthase: cysK (LCG91_11585).
* alpha-D-Glucose 6-phosphate <=> beta-D-Fructose 6-phosphate (R02740, EC 5.3.1.9). Catalysed by glucose-6-phosphate isomerase: pgi.
* 2,3-Dihydroxytoluene <=> 2-Hydroxy-6-keto-2,4-heptadienoate. 2,3-Dihydroxytoluene + Oxygen <=> 2-Hydroxy-6-keto-2,4-heptadienoate (R04089, EC 1.13.11.2). Catalysed by catechol 2,3-dioxygenase: LCG91_02835.
* Formaldehyde <=> Formate. Formaldehyde + NAD+ + H2O <=> Formate + NADH + H+ (R00604, EC 1.2.1.46). Catalysed by glutathione-independent formaldehyde dehydrogenase: fdhA (LCG91_12990).
* L-Aspartate 4-semialdehyde <=> (2S,4S)-4-Hydroxy-2,3,4,5-tetrahydrodipicolinate. L-Aspartate 4-semialdehyde + Pyruvate <=> (2S,4S)-4-Hydroxy-2,3,4,5-tetrahydrodipicolinate + H2O (R10147, EC 4.3.3.7). Catalysed by 4-hydroxy-tetrahydrodipicolinate synthase: dapA (LCG91_05385).
* Urate <=> 5-Hydroxyisourate. Urate + Oxygen + H2O <=> 5-Hydroxyisourate + Hydrogen peroxide (R02106, EC 1.7.3.3). Catalysed by urate oxidase: pucL (LCG91_12180).
* 5-Hydroxyisourate <=> 5-Hydroxy-2-oxo-4-ureido-2,5-dihydro-1H-imidazole-5-carboxylate. 5-Hydroxyisourate + H2O <=> 5-Hydroxy-2-oxo-4-ureido-2,5-dihydro-1H-imidazole-5-carboxylate (R06601, EC 3.5.2.17). Catalysed by 5-hydroxyisourate hydrolase: uraH (LCG91_15745).
* (S)-Allantoin <=> Allantoate. (S)-Allantoin + H2O <=> Allantoate (R02425, EC 3.5.2.5). Catalysed by allantoinase: allB (LCG91_11620).
* Ammonia <=> L-Glutamine. ATP + L-Glutamate + Ammonia <=> ADP + Orthophosphate + L-Glutamine (R00253, EC 6.3.1.2). Catalysed by glutamine synthetase: glnA (LCG91_07125), glnA (LCG91_07150).
* 1,3,7-Trimethyluric acid <=> 3,6,8-Trimethylallantoin. 1,3,7-Trimethyluric acid + Oxygen + 2 H2O <=> 3,6,8-Trimethylallantoin + CO2 + Hydrogen peroxide (R07981, EC 1.7.3.3). Catalysed by urate oxidase: pucL.
* D-Glucose 1-phosphate <=> UDP-glucose. UTP + D-Glucose 1-phosphate <=> Diphosphate + UDP-glucose (R00289, EC 2.7.7.9). Catalysed by UTP--glucose-1-phosphate uridylyltransferase: galU (LCG91_13930).
* O-Phospho-L-serine <=> L-Serine. O-Phospho-L-serine + H2O <=> L-Serine + Orthophosphate (R00582, EC 3.1.3.3). Catalysed by phosphoserine phosphatase: serB (LCG91_08310).
* Ethanol <=> Acetaldehyde. Ethanol + NADP+ <=> Acetaldehyde + NADPH + H+ (R00746, EC 1.1.1.2). Catalysed by alcohol dehydrogenase (NADP+): LCG91_01935.
* D-Fructose 1-phosphate <=> Glycerone phosphate. D-Fructose 1-phosphate <=> Glycerone phosphate + D-Glyceraldehyde (R02568, EC 4.1.2.13). Catalysed by fructose-bisphosphate aldolase, class II: fbaA.
* D-Glucose 1-phosphate <=> alpha-D-Glucose. D-Glucose 1-phosphate + H2O <=> alpha-D-Glucose + Orthophosphate (R00947, EC 3.1.3.10). Catalysed by glucose-1-phosphatase: LCG91_08965.
* beta-D-Glucose <=> D-Glucono-1,5-lactone. beta-D-Glucose + NAD+ <=> D-Glucono-1,5-lactone + NADH + H+ (R01520, EC 1.1.1.47). Catalysed by glucose 1-dehydrogenase: LCG91_13490.
* beta-D-Glucose <=> D-Glucono-1,5-lactone. beta-D-Glucose + NADP+ <=> D-Glucono-1,5-lactone + NADPH + H+ (R01521, EC 1.1.1.47). Catalysed by glucose 1-dehydrogenase: LCG91_13490.
* beta-D-Glucose <=> beta-D-Glucose 6-phosphate. ATP + beta-D-Glucose <=> ADP + beta-D-Glucose 6-phosphate (R01600, EC 2.7.1.2). Catalysed by glucokinase: LCG91_01070.
* alpha-D-Glucose <=> alpha-D-Glucose 6-phosphate. ATP + alpha-D-Glucose <=> ADP + alpha-D-Glucose 6-phosphate (R01786, EC 2.7.1.2). Catalysed by glucokinase: LCG91_01070.
* D-Glucose 1-phosphate <=> alpha-D-Glucose 6-phosphate (R00959, EC 5.4.2.2). Catalysed by phosphoglucomutase: pgm (LCG91_03170).
* 2-Deoxy-5-keto-D-gluconic acid <=> 2-Deoxy-5-keto-D-gluconic acid 6-phosphate. 2-Deoxy-5-keto-D-gluconic acid + ATP <=> 2-Deoxy-5-keto-D-gluconic acid 6-phosphate + ADP (R05661, EC 2.7.1.92). Catalysed by 5-dehydro-2-deoxygluconokinase: iolC (LCG91_03935).
* Benzoyl phosphate <=> Benzoate. Benzoyl phosphate + H2O <=> Benzoate + Orthophosphate (R01421, EC 3.6.1.7). Catalysed by acylphosphatase: LCG91_11405.
* D-Glucuronate <=> D-Fructuronate (R01482, EC 5.3.1.12). Catalysed by glucuronate isomerase: uxaC.
* L-Homoserine <=> O-Phospho-L-homoserine. ATP + L-Homoserine <=> ADP + O-Phospho-L-homoserine (R01771, EC 2.7.1.39). Catalysed by homoserine kinase: thrB (LCG91_08985).
* O-Phospho-L-homoserine <=> L-Threonine. O-Phospho-L-homoserine + H2O <=> L-Threonine + Orthophosphate (R01466, EC 4.2.3.1). Catalysed by threonine synthase: thrC (LCG91_08990).
* L-Homoserine <=> L-Aspartate 4-semialdehyde. L-Homoserine + NAD+ <=> L-Aspartate 4-semialdehyde + NADH + H+ (R01773, EC 1.1.1.3). Catalysed by homoserine dehydrogenase: LCG91_08995.
* L-Homoserine <=> L-Aspartate 4-semialdehyde. L-Homoserine + NADP+ <=> L-Aspartate 4-semialdehyde + NADPH + H+ (R01775, EC 1.1.1.3). Catalysed by homoserine dehydrogenase: LCG91_08995.
* L-Homoserine <=> O-Succinyl-L-homoserine. Succinyl-CoA + L-Homoserine <=> CoA + O-Succinyl-L-homoserine (R01777, EC 2.3.1.46). Catalysed by homoserine O-acetyltransferase/O-succinyltransferase: LCG91_09350.
* N-Succinyl-LL-2,6-diaminoheptanedioate <=> LL-2,6-Diaminoheptanedioate. N-Succinyl-LL-2,6-diaminoheptanedioate + H2O <=> Succinate + LL-2,6-Diaminoheptanedioate (R02734, EC 3.5.1.18). Catalysed by succinyl-diaminopimelate desuccinylase: dapE (LCG91_04215).
* LL-2,6-Diaminoheptanedioate <=> meso-2,6-Diaminoheptanedioate (R02735, EC 5.1.1.7). Catalysed by diaminopimelate epimerase: dapF (LCG91_05455).
* meso-2,6-Diaminoheptanedioate <=> L-Lysine. meso-2,6-Diaminoheptanedioate <=> L-Lysine + CO2 (R00451, EC 4.1.1.20). Catalysed by diaminopimelate decarboxylase: lysA (LCG91_09000).
* O-Phospho-L-serine <=> 3-Phosphonooxypyruvate. O-Phospho-L-serine + 2-Oxoglutarate <=> 3-Phosphonooxypyruvate + L-Glutamate (R04173, EC 2.6.1.52). Catalysed by phosphoserine aminotransferase: serC (LCG91_14090).
* 2,3,4,5-Tetrahydrodipicolinate <=> (2S,4S)-4-Hydroxy-2,3,4,5-tetrahydrodipicolinate. 2,3,4,5-Tetrahydrodipicolinate + NAD+ + H2O <=> (2S,4S)-4-Hydroxy-2,3,4,5-tetrahydrodipicolinate + NADH + H+ (R04198, EC 1.17.1.8). Catalysed by 4-hydroxy-tetrahydrodipicolinate reductase: dapB (LCG91_05360).
* 2,3,4,5-Tetrahydrodipicolinate <=> (2S,4S)-4-Hydroxy-2,3,4,5-tetrahydrodipicolinate. 2,3,4,5-Tetrahydrodipicolinate + NADP+ + H2O <=> (2S,4S)-4-Hydroxy-2,3,4,5-tetrahydrodipicolinate + NADPH + H+ (R04199, EC 1.17.1.8). Catalysed by 4-hydroxy-tetrahydrodipicolinate reductase: dapB.
* 2,3,4,5-Tetrahydrodipicolinate <=> N-Succinyl-2-L-amino-6-oxoheptanedioate. Succinyl-CoA + 2,3,4,5-Tetrahydrodipicolinate + H2O <=> CoA + N-Succinyl-2-L-amino-6-oxoheptanedioate (R04365, EC 2.3.1.117). Catalysed by 2,3,4,5-tetrahydropyridine-2,6-dicarboxylate N-succinyltransferase: dapD (LCG91_04210).
* 3-Sulfocatechol <=> 2-Hydroxymuconate. 3-Sulfocatechol + Oxygen + H2O <=> 2-Hydroxymuconate + Sulfite (R07795, EC 1.13.11.2). Catalysed by catechol 2,3-dioxygenase: LCG91_02835.
* Chloroacetic acid <=> Glycolate. Chloroacetic acid + H2O <=> Glycolate + Hydrochloric acid (R05287, EC 3.8.1.2). Catalysed by 2-haloacid dehalogenase: LCG91_03525.
* 3-Vinylcatechol <=> 2-Hydroxy-6-oxoocta-2,4,7-trienoate. 3-Vinylcatechol + Oxygen <=> 2-Hydroxy-6-oxoocta-2,4,7-trienoate (R05404, EC 1.13.11.2). Catalysed by catechol 2,3-dioxygenase: LCG91_02835.
* 4-Chlorocatechol <=> 5-Chloro-2-hydroxymuconic semialdehyde. 4-Chlorocatechol + Oxygen <=> 5-Chloro-2-hydroxymuconic semialdehyde (R05406, EC 1.13.11.2). Catalysed by catechol 2,3-dioxygenase: LCG91_02835.

Modules complete in this genome:
* Formaldehyde assimilation, ribulose monophosphate pathway (M00345)
* Pentose phosphate pathway, non-oxidative phase, fructose-6P => ribose-5P (M00007)
* Phosphate acetyltransferase-acetate kinase pathway, acetyl-CoA => acetate (M00579)
